Porphyrin and chlorophyll metabolism in an organism or community that the file does not name
Subsystem of universal_model (complicatedZ/CGP), a genome-scale metabolic model of an organism or community that the file does not name. It holds 7 reactions and 8 genes.

reaction | equation | compartment | EC | gene rule | PMID
PPAH: pheophorbide-a hydrolase (decarboxylating) | H2O + Pheophorbide a ⇌ CO2 + methanol + Pyropheophorbide a | cytosol | - | WP_002294493.1 or I581_RS12010 | -
MPPP9MT: S-adenosyl-L-methionine:magnesium-protoporphyrin-IX O-methyltransferase | S-Adenosyl-L-methionine + Mg-protoporphyrin IX (iMEO21, iAF692) → S-Adenosyl-L-homocysteine + H+ + Mg-Protoporphyrin IX 13-monomethyl ester | cytosol | - | g.1428.peg.937 | -
MPPP9MMEOR: magnesium-protoporphyrin-IX 13-monomethyl ester,NADPH:oxygen oxidoreductase (hydroxylating) | H+ + NADPH + O2 + Mg-Protoporphyrin IX 13-monomethyl ester → H2O + NADP+ + 13(1)-Hydroxy-Mg-protoporphyrin IX 13-monomethyl ester | cytosol | - | WP_004639288.1 | -
MPPP9MMEOR2: magnesium-protoporphyrin-IX 13-monomethyl ester,NADPH:oxygen oxidoreductase (hydroxylating) | H+ + NADPH + O2 + 13(1)-Hydroxy-Mg-protoporphyrin IX 13-monomethyl ester → 2 H2O + NADP+ + 13(1)-Oxo-Mg-protoporphyrin IX 13-monomethyl ester | cytosol | - | WP_004639288.1 | -
MPPP9MMEOR3: magnesium-protoporphyrin-IX 13-monomethyl ester,NADPH:oxygen oxidoreductase (hydroxylating) | H+ + NADPH + O2 + 13(1)-Oxo-Mg-protoporphyrin IX 13-monomethyl ester → 2 H2O + NADP+ + Divinylprotochlorophyllide | cytosol | - | WP_004639288.1 | -
PROTOCHLOROR: ATP-dependent ferredoxin:protochlorophyllide-a 7,8-oxidoreductase | ATP + Reduced ferredoxin + H2O + Protochlorophyllide → ADP + Oxidized ferredoxin + phosphate + Chlorophyllide | cytosol | - | g.1428.peg.1686 or g.1428.peg.1407 or g.1428.peg.143 | -
CHLOROPHCPT: chlorophyllide-a:phytyl-diphosphate phytyltransferase | Phytyl diphosphate + Chlorophyllide → Diphosphate + Chlorophyll a | cytosol | - | g.1428.peg.1405 | -